Nucleotide metabolism - Acinetobacter shaoyimingii
KEGG pathway asha01232
Organism: Acinetobacter shaoyimingii (Prokaryotes > Bacteria > other Gammaproteobacteria > Acinetobacter)
The steps and any description are KEGG's general ones. This genome's genes are matched to them by orthology.
Class: Pathway map

[Deoxyribonucleotide biosynthesis, ADP/GDP/CDP/UDP => dATP/dGTP/dCTP/dUTP (module M00053, complete in this genome)]
1. ADP => dADP. dADP + Thioredoxin disulfide + H2O <=> Thioredoxin + ADP (R02017, EC 1.17.4.1). Catalysed by ribonucleoside-diphosphate reductase alpha chain: G8E00_12650; ribonucleoside-diphosphate reductase beta chain: G8E00_12655.
2. dADP <=> dATP. ATP + dADP <=> ADP + dATP (R01137, EC 2.7.4.6). Catalysed by nucleoside-diphosphate kinase: ndk (G8E00_13500).
3. New starting compound: GDP => dGDP. dGDP + Thioredoxin disulfide + H2O <=> GDP + Thioredoxin (R02019, EC 1.17.4.1). Catalysed by ribonucleoside-diphosphate reductase alpha chain: G8E00_12650; ribonucleoside-diphosphate reductase beta chain: G8E00_12655.
4. dGDP <=> dGTP. ATP + dGDP <=> ADP + dGTP (R01857, EC 2.7.4.6). Catalysed by nucleoside-diphosphate kinase: ndk.
5. New starting compound: CDP => dCDP. dCDP + Thioredoxin disulfide + H2O <=> Thioredoxin + CDP (R02024, EC 1.17.4.1). Catalysed by ribonucleoside-diphosphate reductase alpha chain: G8E00_12650; ribonucleoside-diphosphate reductase beta chain: G8E00_12655.
6. dCDP <=> dCTP. ATP + dCDP <=> ADP + dCTP (R02326, EC 2.7.4.6). Catalysed by nucleoside-diphosphate kinase: ndk.
7. New starting compound: UDP <=> dUDP. dUDP + Thioredoxin disulfide + H2O <=> Thioredoxin + UDP (R02018, EC 1.17.4.1). Catalysed by ribonucleoside-diphosphate reductase alpha chain: G8E00_12650; ribonucleoside-diphosphate reductase beta chain: G8E00_12655.
8. dUDP <=> dUTP. ATP + dUDP <=> ADP + dUTP (R02331, EC 2.7.4.6). Catalysed by nucleoside-diphosphate kinase: ndk.

[Pyrimidine deoxyribonucleotide biosynthesis, UDP => dTTP (module M00938, complete in this genome)]
1. UDP <=> dUDP. Reaction R02018 (G8E00_12650, G8E00_12655), as in step 7 of module M00053.
2. dUDP <=> dUTP. Reaction R02331 (ndk), as in step 8 of module M00053.
3. dUTP => dUMP. dUTP + H2O <=> dUMP + Diphosphate (R02100, EC 3.6.1.23). Catalysed by dUTP diphosphatase: dut (G8E00_04155).
4. dUMP => dTMP. dUMP + 5,10-Methylenetetrahydrofolate <=> Dihydrofolate + dTMP (R02101, EC 2.1.1.45). Catalysed by thymidylate synthase: thyA (G8E00_02735).
5. dTMP => dTDP. ATP + dTMP <=> ADP + dTDP (R02094, EC 2.7.4.9). Catalysed by dTMP kinase: G8E00_06170.
6. dTDP <=> dTTP. ATP + dTDP <=> ADP + dTTP (R02093, EC 2.7.4.6). Catalysed by nucleoside-diphosphate kinase: ndk.

[Guanine ribonucleotide biosynthesis, IMP => GDP,GTP (module M00050, complete in this genome)]
1. IMP => Xanthosine 5'-phosphate. IMP + NAD+ + H2O <=> Xanthosine 5'-phosphate + NADH + H+ (R01130, EC 1.1.1.205). Catalysed by IMP dehydrogenase: guaB (G8E00_00945).
2. Xanthosine 5'-phosphate => GMP. ATP + Xanthosine 5'-phosphate + Ammonia <=> AMP + Diphosphate + GMP (R01230, EC 6.3.5.2). Catalysed by GMP synthase (glutamine-hydrolysing): guaA (G8E00_00665), G8E00_09150. Alternatively: ATP + Xanthosine 5'-phosphate + L-Glutamine + H2O <=> AMP + Diphosphate + GMP + L-Glutamate (R01231, EC 6.3.5.2). Catalysed by GMP synthase (glutamine-hydrolysing): guaA, G8E00_09150.
3. GMP <=> GDP. ATP + GMP <=> ADP + GDP (R00332, EC 2.7.4.8). Catalysed by guanylate kinase: gmk (G8E00_14335).
4. GDP <=> GTP. ATP + GDP <=> ADP + GTP (R00330, EC 2.7.4.6). Catalysed by nucleoside-diphosphate kinase: ndk.

[Pyrimidine ribonucleotide biosynthesis, UMP => UDP/UTP,CDP/CTP (module M00052, complete in this genome)]
1. UMP <=> UDP. ATP + UMP <=> ADP + UDP (R00158, EC 2.7.4.22). Catalysed by uridylate kinase: pyrH (G8E00_08670).
2. UDP <=> UTP. ATP + UDP <=> ADP + UTP (R00156, EC 2.7.4.6). Catalysed by nucleoside-diphosphate kinase: ndk.
3. UTP => CTP. ATP + UTP + Ammonia <=> ADP + Orthophosphate + CTP (R00571, EC 6.3.4.2). Catalysed by CTP synthase: G8E00_08925. Alternatively: ATP + UTP + L-Glutamine + H2O <=> ADP + Orthophosphate + CTP + L-Glutamate (R00573, EC 6.3.4.2). Catalysed by CTP synthase: G8E00_08925.
4. CTP <=> CDP. ATP + CDP <=> ADP + CTP (R00570, EC 2.7.4.6). Catalysed by nucleoside-diphosphate kinase: ndk.

[Adenine ribonucleotide biosynthesis, IMP => ADP,ATP (module M00049, complete in this genome)]
1. IMP => N6-(1,2-Dicarboxyethyl)-AMP. GTP + IMP + L-Aspartate <=> GDP + Orthophosphate + N6-(1,2-Dicarboxyethyl)-AMP (R01135, EC 6.3.4.4). Catalysed by adenylosuccinate synthase: G8E00_10355.
2. N6-(1,2-Dicarboxyethyl)-AMP => AMP. N6-(1,2-Dicarboxyethyl)-AMP <=> Fumarate + AMP (R01083, EC 4.3.2.2). Catalysed by adenylosuccinate lyase: purB (G8E00_10605).
3. AMP <=> ADP. ATP + AMP <=> 2 ADP (R00127, EC 2.7.4.3). Catalysed by adenylate kinase: adk (G8E00_05105).
4. ADP <=> ATP. ATP + NDP <=> ADP + Nucleoside triphosphate (R00331, EC 2.7.4.6). Catalysed by nucleoside-diphosphate kinase: ndk.

[Adenine ribonucleotide degradation, AMP => Urate (module M00958, partly present)]
1. AMP => IMP. Reaction R00181. No gene is listed for this step.
2. IMP => Inosine. IMP + H2O <=> Inosine + Orthophosphate (R01126, EC 3.1.3.5, 3.1.3.-). Catalysed by 5'/3'-nucleotidase: surE (G8E00_10555); 5'-nucleotidase / UDP-sugar diphosphatase: G8E00_11190; GMP/IMP 5'-nucleotidase: G8E00_08590.
3. From the substrate of step 1: AMP => Adenosine. AMP + H2O <=> Adenosine + Orthophosphate (R00183, EC 3.1.3.5). Catalysed by 5'/3'-nucleotidase: surE; 5'-nucleotidase / UDP-sugar diphosphatase: G8E00_11190.
4. Adenosine => Inosine. Adenosine + H2O <=> Inosine + Ammonia (R01560, EC 3.5.4.4). Catalysed by purine-nucleoside/S-methyl-5'-thioadenosine phosphorylase / adenosine deaminase: pgeF (G8E00_04920).
5. Inosine <=> Hypoxanthine. Inosine + Orthophosphate <=> Hypoxanthine + alpha-D-Ribose 1-phosphate (R01863, EC 2.4.2.1). Catalysed by purine-nucleoside/S-methyl-5'-thioadenosine phosphorylase / adenosine deaminase: pgeF; purine/pyrimidine-nucleoside phosphorylase: G8E00_08830, G8E00_14480.
6. Hypoxanthine => Xanthine. Reaction R01768 or R01769. No gene is listed for this step.
7. Xanthine => Urate. Reaction R02103 or R02107. No gene is listed for this step.

[Guanine ribonucleotide degradation, GMP => Urate (module M00959, partly present)]
1. GMP => Guanosine. GMP + H2O <=> Guanosine + Orthophosphate (R01227, EC 3.1.3.5, 3.1.3.-). Catalysed by 5'/3'-nucleotidase: surE; 5'-nucleotidase / UDP-sugar diphosphatase: G8E00_11190; GMP/IMP 5'-nucleotidase: G8E00_08590.
2. Guanosine <=> Guanine. Guanosine + Orthophosphate <=> Guanine + alpha-D-Ribose 1-phosphate (R02147, EC 2.4.2.1). Catalysed by purine-nucleoside/S-methyl-5'-thioadenosine phosphorylase / adenosine deaminase: pgeF; purine/pyrimidine-nucleoside phosphorylase: G8E00_08830, G8E00_14480.
3. Guanine => Xanthine. Guanine + H2O <=> Xanthine + Ammonia (R01676, EC 3.5.4.3). Catalysed by guanine deaminase: guaD (G8E00_00070).
4. Xanthine => Urate. Reaction R02103 or R02107. No gene is listed for this step.

[Further reactions]
* Adenine <=> AMP. AMP + Diphosphate <=> Adenine + 5-Phospho-alpha-D-ribose 1-diphosphate (R00190, EC 2.4.2.7). Catalysed by adenine phosphoribosyltransferase: G8E00_04545.
* Adenine => Hypoxanthine. Adenine + H2O <=> Hypoxanthine + Ammonia (R01244, EC 3.5.4.2). Catalysed by adenine deaminase: G8E00_10405.
* Hypoxanthine => IMP. IMP + Diphosphate <=> Hypoxanthine + 5-Phospho-alpha-D-ribose 1-diphosphate (R01132, EC 2.4.2.8). Catalysed by hypoxanthine phosphoribosyltransferase: hpt (G8E00_00065).
* dGTP => Deoxyguanosine. dGTP + H2O <=> Deoxyguanosine + Triphosphate (R01856, EC 3.1.5.1). Catalysed by dGTPase: G8E00_10625.
* dGMP => Deoxyguanosine. dGMP + H2O <=> Deoxyguanosine + Orthophosphate (R01968, EC 3.1.3.5). Catalysed by 5'/3'-nucleotidase: surE; 5'-nucleotidase / UDP-sugar diphosphatase: G8E00_11190.
* Guanine => GMP. GMP + Diphosphate <=> Guanine + 5-Phospho-alpha-D-ribose 1-diphosphate (R01229, EC 2.4.2.22, 2.4.2.8). Catalysed by hypoxanthine phosphoribosyltransferase: hpt; xanthine phosphoribosyltransferase: G8E00_13855.
* dGMP <=> dGDP. ATP + dGMP <=> ADP + dGDP (R02090, EC 2.7.4.8). Catalysed by guanylate kinase: gmk.
* Uracil => UMP. UMP + Diphosphate <=> Uracil + 5-Phospho-alpha-D-ribose 1-diphosphate (R00966, EC 2.4.2.9). Catalysed by uracil phosphoribosyltransferase: upp (G8E00_12565).
* UMP => Uridine. UMP + H2O <=> Uridine + Orthophosphate (R00963, EC 3.1.3.5). Catalysed by 5'/3'-nucleotidase: surE; 5'-nucleotidase / UDP-sugar diphosphatase: G8E00_11190.
* Uridine <=> Uracil. Uridine + Orthophosphate <=> Uracil + alpha-D-Ribose 1-phosphate (R01876, EC 2.4.2.2). Catalysed by purine/pyrimidine-nucleoside phosphorylase: G8E00_08830, G8E00_14480.
* CMP => Cytidine. CMP + H2O <=> Cytidine + Orthophosphate (R00511, EC 3.1.3.5). Catalysed by 5'/3'-nucleotidase: surE; 5'-nucleotidase / UDP-sugar diphosphatase: G8E00_11190.
* CMP <=> CDP. ATP + CMP <=> ADP + CDP (R00512, EC 2.7.4.25). Catalysed by CMP/dCMP kinase: G8E00_09475.
* Cytidine <=> Cytosine. Cytidine + Orthophosphate <=> Cytosine + alpha-D-Ribose 1-phosphate (R02296, EC 2.4.2.2). Catalysed by purine/pyrimidine-nucleoside phosphorylase: G8E00_08830, G8E00_14480.
* dUMP => dUDP. ATP + dUMP <=> ADP + dUDP (R02098, EC 2.7.4.9). Catalysed by dTMP kinase: G8E00_06170.
* dUMP => Deoxyuridine. dUMP + H2O <=> Deoxyuridine + Orthophosphate (R02102, EC 3.1.3.5). Catalysed by 5'/3'-nucleotidase: surE; 5'-nucleotidase / UDP-sugar diphosphatase: G8E00_11190.
* dCMP => Deoxycytidine. dCMP + H2O <=> Deoxycytidine + Orthophosphate (R01664, EC 3.1.3.5). Catalysed by 5'/3'-nucleotidase: surE; 5'-nucleotidase / UDP-sugar diphosphatase: G8E00_11190.
* dCMP <=> dCDP. ATP + dCMP <=> ADP + dCDP (R01665, EC 2.7.4.25). Catalysed by CMP/dCMP kinase: G8E00_09475.
* dCTP => dUTP. dCTP + H2O <=> dUTP + Ammonia (R02325, EC 3.5.4.13). Catalysed by dCTP deaminase: G8E00_12405.
* dTMP => Thymidine. dTMP + H2O <=> Thymidine + Orthophosphate (R01569, EC 3.1.3.5). Catalysed by 5'/3'-nucleotidase: surE; 5'-nucleotidase / UDP-sugar diphosphatase: G8E00_11190.
* Thymidine <=> Thymine. Thymidine + Orthophosphate <=> Thymine + 2-Deoxy-D-ribose 1-phosphate (R01570, EC 2.4.2.2). Catalysed by purine/pyrimidine-nucleoside phosphorylase: G8E00_08830, G8E00_14480.
* dTTP => dTMP. dTTP + H2O <=> dTMP + Diphosphate (R11323, EC 3.6.1.9, 3.6.1.-). Catalysed by nucleoside triphosphate diphosphatase: mazG (G8E00_03160); nucleoside triphosphate pyrophosphatase: G8E00_12065.
* Adenosine <=> Adenine. Adenosine + Orthophosphate <=> Adenine + alpha-D-Ribose 1-phosphate (R01561, EC 2.4.2.1). Catalysed by purine-nucleoside/S-methyl-5'-thioadenosine phosphorylase / adenosine deaminase: pgeF; purine/pyrimidine-nucleoside phosphorylase: G8E00_08830, G8E00_14480.
* Xanthine => Xanthosine 5'-phosphate. Xanthosine 5'-phosphate + Diphosphate <=> Xanthine + 5-Phospho-alpha-D-ribose 1-diphosphate (R02142, EC 2.4.2.22, 2.4.2.8). Catalysed by hypoxanthine phosphoribosyltransferase: hpt; xanthine phosphoribosyltransferase: G8E00_13855.
* Xanthosine 5'-phosphate => Xanthosine. Xanthosine 5'-phosphate + H2O <=> Xanthosine + Orthophosphate (R02719, EC 3.1.3.5). Catalysed by 5'/3'-nucleotidase: surE; 5'-nucleotidase / UDP-sugar diphosphatase: G8E00_11190.
* Xanthosine <=> Xanthine. Xanthosine + Orthophosphate <=> Xanthine + alpha-D-Ribose 1-phosphate (R02297, EC 2.4.2.1). Catalysed by purine/pyrimidine-nucleoside phosphorylase: G8E00_08830, G8E00_14480.
* ATP => AMP. ATP + H2O <=> AMP + Diphosphate (R00087, EC 3.6.1.9). Catalysed by nucleoside triphosphate diphosphatase: mazG.
* GTP => GMP. GTP + H2O <=> GMP + Diphosphate (R00426, EC 3.6.1.9). Catalysed by nucleoside triphosphate diphosphatase: mazG.
* UTP => UMP. UTP + H2O <=> UMP + Diphosphate (R00662, EC 3.6.1.9, 3.6.1.-). Catalysed by nucleoside triphosphate diphosphatase: mazG; nucleoside triphosphate pyrophosphatase: G8E00_12065.
* CTP => CMP. CTP + H2O <=> CMP + Diphosphate (R00515, EC 3.6.1.9, 3.6.1.-). Catalysed by nucleoside triphosphate diphosphatase: mazG; nucleoside triphosphate pyrophosphatase: G8E00_12065.
* XTP => Xanthosine 5'-phosphate. XTP + H2O <=> Xanthosine 5'-phosphate + Diphosphate (R02720, EC 3.6.1.66). Catalysed by XTP/dITP diphosphohydrolase: rdgB (G8E00_02790).
* dIDP <=> dITP. ATP + dIDP <=> ADP + dITP (R03530, EC 2.7.4.6). Catalysed by nucleoside-diphosphate kinase: ndk.
* dITP => 2'-Deoxyinosine 5'-phosphate. dITP + H2O <=> 2'-Deoxyinosine 5'-phosphate + Diphosphate (R03531, EC 3.6.1.66). Catalysed by XTP/dITP diphosphohydrolase: rdgB.
* 2'-Deoxyinosine 5'-phosphate => Deoxyinosine. 2'-Deoxyinosine 5'-phosphate + H2O <=> Deoxyinosine + Orthophosphate (R12958, EC 3.1.3.5). Catalysed by 5'/3'-nucleotidase: surE; 5'-nucleotidase / UDP-sugar diphosphatase: G8E00_11190.
* IDP <=> ITP. ATP + IDP <=> ADP + ITP (R00722, EC 2.7.4.6). Catalysed by nucleoside-diphosphate kinase: ndk.
* dAMP <=> dADP. ATP + dAMP <=> ADP + dADP (R01547, EC 2.7.4.3). Catalysed by adenylate kinase: adk.
* dAMP => Deoxyadenosine. dAMP + H2O <=> Deoxyadenosine + Orthophosphate (R02088, EC 3.1.3.5). Catalysed by 5'/3'-nucleotidase: surE; 5'-nucleotidase / UDP-sugar diphosphatase: G8E00_11190.

[Modules complete in this genome]
* Adenine ribonucleotide biosynthesis, IMP => ADP,ATP (M00049)
* Guanine ribonucleotide biosynthesis, IMP => GDP,GTP (M00050)
* Pyrimidine ribonucleotide biosynthesis, UMP => UDP/UTP,CDP/CTP (M00052)
* Deoxyribonucleotide biosynthesis, ADP/GDP/CDP/UDP => dATP/dGTP/dCTP/dUTP (M00053)
* Pyrimidine deoxyribonucleotide biosynthesis, UDP => dTTP (M00938)
